Lysine biosynthesis in an organism or community that the file does not name
Subsystem of SRR9205990.asm1 (Gibbons-Lab/2021_microbiome_course_data), a genome-scale metabolic model of an organism or community that the file does not name. It holds 7 reactions and 6 genes.
The model file names no subsystems; reactions are grouped by the subsystem or pathway that their identifiers have in BiGG, VMH, KEGG or MetaCyc, so a group may be only a fragment of its pathway.

reaction | equation | compartment | EC | gene rule | PMID
DHDPRx_r: Dihydrodipicolinate reductase (NADH) reversible | 2,3-Dihydrodipicolinate + H+ + NADH => NAD+ + 2,3,4,5-Tetrahydrodipicolinate | cytosol | 1.3.1.26 | k141_68_177 | -
THPAT: L-2,3,4,5-tetrahydrodipicolinate N2-acetyltransferase | Acetyl-CoA + H2O + 2,3,4,5-Tetrahydrodipicolinate <=> CoA + N-Acetyl-L-2-amino-6-oxopimelate | cytosol | 2.3.1.-, 2.3.1.89 | k141_44_18 or k141_59_4 | -
ADAPAT: E N-acetyl-L,L-diaminopimelate aminotransferase | L-Glutamate + N-Acetyl-L-2-amino-6-oxopimelate <=> 2-Oxoglutarate + N6-Acetyl-LL-2,6-diaminoheptanedioate | cytosol | 2.6.1.- | k141_58_83 | -
AACT | Acetyl-CoA + 2-Oxoglutarate + H2O + 2 H+ <=> CoA + 2 Hydroxybutane 1 2 4 tricarboxylate C7H7O7 | cytosol | - | k141_45_24 | -
HCITI | 2 Hydroxybutane 1 2 4 tricarboxylate C7H7O7 <=> Homoisocitrate C7H7O7 | cytosol | - | - | -
HICITD | Homoisocitrate C7H7O7 + NAD+ <=> 2 Oxoadipate + CO2 + 3 H+ + NADH | cytosol | - | k141_45_24 | -
DAPDA: N-acetyl-L,L-diaminopimelate deacetylase | H2O + N6-Acetyl-LL-2,6-diaminoheptanedioate <=> LL-2,6-Diaminoheptanedioate + Acetate | cytosol | 3.5.1.47 | k141_51_48 | -

Genes: k141_45_24, k141_58_83, k141_51_48, k141_68_177, k141_44_18, k141_59_4